A KEGG organism pathway
Organism: Burkholderia pseudomallei TSV202 (Prokaryotes > Bacteria > Betaproteobacteria > Burkholderia)
Projected from a reference pathway through KEGG orthologs, so not all of it need apply to this organism.

[Reaction sequence 1 (genes listed for only part of it)]
1. Phenylacetic acid => Phenylacetyl-CoA. ATP + Phenylacetic acid + CoA <=> AMP + Diphosphate + Phenylacetyl-CoA (R02539, EC 6.2.1.30). Catalysed by phenylacetate-CoA ligase: X994_3860, paaF (X994_3099).
2. Phenylacetyl-CoA => 2-(1,2-Epoxy-1,2-dihydrophenyl)acetyl-CoA. Phenylacetyl-CoA + Oxygen + NADPH + H+ <=> 2-(1,2-Epoxy-1,2-dihydrophenyl)acetyl-CoA + H2O + NADP+ (R09838, EC 1.14.13.149). Catalysed by ring-1,2-phenylacetyl-CoA epoxidase subunit PaaA: X994_2892; ring-1,2-phenylacetyl-CoA epoxidase subunit PaaB: X994_2891; ring-1,2-phenylacetyl-CoA epoxidase subunit PaaC: X994_2890; ring-1,2-phenylacetyl-CoA epoxidase subunit PaaD: paaJ (X994_2889); ring-1,2-phenylacetyl-CoA epoxidase subunit PaaE: X994_2888.
3. 2-(1,2-Epoxy-1,2-dihydrophenyl)acetyl-CoA <=> 2-Oxepin-2(3H)-ylideneacetyl-CoA (R09837, EC 5.3.3.18). Catalysed by 2-(1,2-epoxy-1,2-dihydrophenyl)acetyl-CoA isomerase: paaB (X994_3101), X994_3863.
4. 2-Oxepin-2(3H)-ylideneacetyl-CoA => 3-Oxo-5,6-dehydrosuberyl-CoA semialdehyde. Reaction R09836. No gene is listed for this step.
5. 3-Oxo-5,6-dehydrosuberyl-CoA semialdehyde => 3-Oxo-5,6-dehydrosuberyl-CoA. Reaction R09820. No gene is listed for this step.
6. 3-Oxo-5,6-dehydrosuberyl-CoA => 5-Carboxy-2-pentenoyl-CoA. 3-Oxo-5,6-dehydrosuberyl-CoA + CoA <=> 5-Carboxy-2-pentenoyl-CoA + Acetyl-CoA (R09839, EC 2.3.1.223). Catalysed by 2-(1,2-epoxy-1,2-dihydrophenyl)acetyl-CoA isomerase: paaB, X994_3863.
7. 5-Carboxy-2-pentenoyl-CoA => (3S)-3-Hydroxyadipyl-CoA. 5-Carboxy-2-pentenoyl-CoA + H2O <=> (3S)-3-Hydroxyadipyl-CoA (R06942, EC 4.2.1.17). Catalysed by enoyl-CoA hydratase: X994_3104.
8. (3S)-3-Hydroxyadipyl-CoA => 3-Oxoadipyl-CoA. Reaction R06941. No gene is listed for this step.
9. 3-Oxoadipyl-CoA => Succinyl-CoA. Reaction R00829. No gene is listed for this step.

[Further reactions]
trans-Cinnamate => cis-3-(3-Carboxyethenyl)-3,5-cyclohexadiene-1,2-diol. trans-Cinnamate + Oxygen + NADH + H+ <=> cis-3-(3-Carboxyethenyl)-3,5-cyclohexadiene-1,2-diol + NAD+ (R06783, EC 1.14.12.19). Catalysed by 3-phenylpropionate/trans-cinnamate dioxygenase ferredoxin reductase component: X994_5937, X994_6219; 3-phenylpropionate/trans-cinnamate dioxygenase ferredoxin component: X994_6231.
trans-3-Hydroxycinnamate => trans-2,3-Dihydroxycinnamate. trans-3-Hydroxycinnamate + Oxygen + NADH + H+ <=> trans-2,3-Dihydroxycinnamate + H2O + NAD+ (R06787, EC 1.14.13.127). Catalysed by 3-(3-hydroxy-phenyl)propionate hydroxylase: X994_3416, X994_5940.
4-Hydroxy-2-oxopentanoate => Acetaldehyde. Acetaldehyde + Pyruvate <=> 4-Hydroxy-2-oxopentanoate (R00750, EC 4.1.3.39). Catalysed by 4-hydroxy 2-oxovalerate aldolase: dmpG (X994_5292).
Acetaldehyde <=> Acetyl-CoA. Acetaldehyde + CoA + NAD+ <=> Acetyl-CoA + NADH + H+ (R00228, EC 1.2.1.10). Catalysed by acetaldehyde dehydrogenase: X994_5291.
3-(3-Hydroxyphenyl)propanoic acid => 3-(2,3-Dihydroxyphenyl)propanoate. 3-(3-Hydroxyphenyl)propanoic acid + Oxygen + NADH + H+ <=> 3-(2,3-Dihydroxyphenyl)propanoate + H2O + NAD+ (R06786, EC 1.14.13.127). Catalysed by 3-(3-hydroxy-phenyl)propionate hydroxylase: X994_3416, X994_5940.
Phenylpropanoate => cis-3-(Carboxy-ethyl)-3,5-cyclo-hexadiene-1,2-diol. Phenylpropanoate + Oxygen + NADH + H+ <=> cis-3-(Carboxy-ethyl)-3,5-cyclo-hexadiene-1,2-diol + NAD+ (R06782, EC 1.14.12.19). Catalysed by 3-phenylpropionate/trans-cinnamate dioxygenase ferredoxin reductase component: X994_5937, X994_6219; 3-phenylpropionate/trans-cinnamate dioxygenase ferredoxin component: X994_6231.
Phenylacetyl-CoA => Phenylacetic acid. Phenylacetyl-CoA + H2O <=> Phenylacetic acid + CoA (R09840, EC 3.1.2.-). Catalysed by acyl-CoA thioesterase: paaD (X994_3100).
Phenylpyruvate <=> L-Phenylalanine. L-Phenylalanine + 2-Oxoglutarate <=> Phenylpyruvate + L-Glutamate (R00694, EC 2.6.1.57, 2.6.1.9). Catalysed by histidinol-phosphate aminotransferase: X994_3852, X994_886, hisC (X994_2996), hisC (X994_2176); aromatic-amino-acid transaminase: X994_4854, X994_3758, X994_4253.
D-Phenylalanine => Phenylpyruvate. D-Phenylalanine + H2O + Quinone <=> Phenylpyruvate + Ammonia + Hydroquinone (R01374, EC 1.4.5.1). Catalysed by D-amino-acid dehydrogenase: X994_3652, X994_4525.
Phenylpyruvate => 2-Hydroxyphenylacetate. Phenylpyruvate + Oxygen <=> 2-Hydroxyphenylacetate + CO2 (R01372, EC 1.13.11.27). Catalysed by 4-hydroxyphenylpyruvate dioxygenase: hppD (X994_2883).
Phenylacetaldehyde <=> Phenylacetic acid. Phenylacetaldehyde + NAD+ + H2O <=> Phenylacetic acid + NADH + H+ (R02536, EC 1.2.1.39). Catalysed by phenylacetaldehyde dehydrogenase: X994_6257, X994_2616.
D-Phenylalanine <=> Phenylpyruvate. D-Phenylalanine + 2-Oxoglutarate <=> Phenylpyruvate + D-Glutamate (R01582, EC 2.6.1.21). Catalysed by D-alanine transaminase: X994_2288.
2-Phenylacetamide => Phenylacetic acid. 2-Phenylacetamide + H2O <=> Phenylacetic acid + Ammonia (R02540, EC 3.5.1.4). Catalysed by amidase: X994_2846, X994_4737, X994_1552, X994_6214.
L-Phenylalanine => N-Acetyl-L-phenylalanine. Acetyl-CoA + L-Phenylalanine <=> CoA + N-Acetyl-L-phenylalanine (R00693, EC 2.3.1.53). Catalysed by L-phenylalanine/L-methionine N-acetyltransferase: X994_4735, X994_4734.
L-Phenylalanine => 2-Phenylacetamide. L-Phenylalanine + Oxygen <=> 2-Phenylacetamide + CO2 (R00698, EC 1.11.1.21). Catalysed by catalase-peroxidase: katG (X994_3291).
L-Phenylalanine => L-Tyrosine. Tetrahydrobiopterin + L-Phenylalanine + Oxygen <=> Dihydrobiopterin + L-Tyrosine + H2O (R01795, EC 1.14.16.1). Catalysed by phenylalanine-4-hydroxylase: phhA (X994_2675).

The pathway described above: Phenylalanine metabolism - Burkholderia pseudomallei TSV202
KEGG pathway but00360
Class: Metabolism > Amino acid metabolism
